# Ascorbate and aldarate metabolism - atc
KEGG pathway atc00053
Organism: atc
Projected from a reference pathway through KEGG orthologs, so not all of it need apply to this organism.
Only part of this genome's gene assignments is listed here.
Class: Metabolism > Carbohydrate metabolism

Reactions:
D-Glucuronolactone <=> D-Glucarate. D-Glucuronolactone + NAD+ + 2 H2O <=> D-Glucarate + NADH + H+ (R02957, EC 1.2.1.3). Catalysed by aldehyde dehydrogenase (NAD+): AGR_L_1241, AGR_L_1402, AGR_L_1806, AGR_L_2842, AGR_L_75, AGR_pAT_320.
2,5-Dioxopentanoate <=> 2-Oxoglutarate. 2,5-Dioxopentanoate + NADP+ + H2O <=> 2-Oxoglutarate + NADPH + H+ (R00264, EC 1.2.1.3). Catalysed by aldehyde dehydrogenase (NAD+): AGR_L_1241, AGR_L_1402, AGR_L_1806, AGR_L_2842, AGR_L_75, AGR_pAT_320.
